Lysine biosynthesis in an organism or community that the file does not name
Subsystem of SRR9205996.asm1 (Gibbons-Lab/2021_microbiome_course_data), a genome-scale metabolic model of an organism or community that the file does not name. It holds 6 reactions and 4 genes.
The model file names no subsystems; reactions are grouped by the subsystem or pathway that their identifiers have in BiGG, VMH, KEGG or MetaCyc, so a group may be only a fragment of its pathway.

reaction | equation | compartment | EC | gene rule | PMID
DHDPRx_r: Dihydrodipicolinate reductase (NADH) reversible | 2,3-Dihydrodipicolinate + H+ + NADH => NAD+ + 2,3,4,5-Tetrahydrodipicolinate | cytosol | 1.3.1.26 | k141_37_76 | -
THPAT: L-2,3,4,5-tetrahydrodipicolinate N2-acetyltransferase | Acetyl-CoA + H2O + 2,3,4,5-Tetrahydrodipicolinate <=> CoA + N-Acetyl-L-2-amino-6-oxopimelate | cytosol | 2.3.1.-, 2.3.1.89 | k141_10_45 | -
ADAPAT: E N-acetyl-L,L-diaminopimelate aminotransferase | L-Glutamate + N-Acetyl-L-2-amino-6-oxopimelate <=> 2-Oxoglutarate + N6-Acetyl-LL-2,6-diaminoheptanedioate | cytosol | 2.6.1.- | k141_7_45 | -
AACT | Acetyl-CoA + 2-Oxoglutarate + H2O + 2 H+ <=> CoA + 2 Hydroxybutane 1 2 4 tricarboxylate C7H7O7 | cytosol | - | k141_38_34 | -
HCITI | 2 Hydroxybutane 1 2 4 tricarboxylate C7H7O7 <=> Homoisocitrate C7H7O7 | cytosol | - | - | -
HICITD | Homoisocitrate C7H7O7 + NAD+ <=> 2 Oxoadipate + CO2 + 3 H+ + NADH | cytosol | - | k141_38_34 | -